Glycine, serine and threonine metabolism in Bacteroides uniformis
Subsystem of 820.5511 (emmamglass/PATHGENN), a genome-scale metabolic model of Bacteroides uniformis. It holds 22 reactions and 27 genes.
The model file names no subsystems; reactions are grouped by the subsystem or pathway that their identifiers have in BiGG, VMH, KEGG or MetaCyc, so a group may be only a fragment of its pathway.
Identifiers like bun:Bun01g_27820 are KEGG genes, often of other species, which seem to stand in for this genome's matching genes.

1. L-O-Phosphoserine phosphohydrolase (rxn30983_c), EC 3.1.3.3
   phosphoserine + H2O → Phosphate + L-Serine  (cytosol)
   Genes: bun:Bun01g_27820 or pcat:Pcatena_05720

2. 5,10-Methylenetetrahydrofolate:glycine hydroxymethyltransferase (rxn38130_c), EC 2.1.2.1
   L-Serine + Tetrahydrofolate ⇌ 5-10-Methylenetetrahydrofolate + H2O + Glycine  (cytosol)
   Genes: bun:Bun01g_27000 or aji:C0Z10_10315

3. Rxn0-5234.M.Chlamyexp.L-Allo-Threonine (rxn38981_c), EC 4.1.2.48, 4.1.2.49, 4.1.2.5
   L-Allothreonine ⇌ Glycine + Acetaldehyde  (cytosol)
   Genes: bun:Bun01g_18010

4. Threonine Aldolase (rxn35214_c), EC 4.1.2.5
   L-Threonine ⇌ Glycine + Acetaldehyde  (cytosol)
   Genes: bun:Bun01g_18010

5. Glycine-Cleavage Complex (Lipoylprotein), Mitochondrial (rxn30384_c), EC 1.4.4.2
   Lipoylprotein + Glycine + H+ ⇌ CO2 + S-Aminomethyldihydrolipoylprotein  (cytosol)
   Genes: bun:Bun01g_23850

6. S-Aminomethyldihydrolipoylprotein:(6S)-Tetrahydrofolate Aminomethyltransferase (Ammonia-Forming) (rxn06600_c), EC 2.1.2.10
   S-Aminomethyldihydrolipoylprotein + Tetrahydrofolate ⇌ Dihydrolipolprotein + NH3 + 5-10-Methylenetetrahydrofolate  (cytosol)
   Genes: bun:Bun01g_20810

7. dihydrolipoylprotein:NAD+ oxidoreductase (rxn30386_c), EC 1.8.1.4
   NAD + Dihydrolipolprotein ⇌ NADH + H+ + Lipoylprotein  (cytosol)
   Genes: bun:Bun01g_07790

8. Acetyl-Coa:Glycine C-Acetyltransferase (rxn35211_c), EC 2.3.1.29
   Acetyl-CoA + Glycine ⇌ CoA + L-2-Amino-acetoacetate  (cytosol)
   Genes: bun:Bun01g_31400

9. L-Threonine:NAD+ oxidoreductase (rxn33043_c), EC 1.1.1.103
   L-Threonine + NAD ⇌ L-2-Amino-acetoacetate + NADH + H+  (cytosol)
   Genes: fek:C1H87_02770

10. Cdp-Diacylglycerol:L-Serine 3-Phosphatidyltransferase (rxn06044_c), EC 2.7.8.8
   CDP-diacylglycerol + L-Serine ⇌ CMP + ps_BS + H+  (cytosol)
   Genes: bun:Bun01g_14930

11. Tryptophan Synthase (rxn33994_c), EC 4.2.1.20
   L-Serine + Indoleglycerol phosphate ⇌ H2O + L-Tryptophan + Glyceraldehyde3-phosphate  (cytosol)
   Genes: bun:Bun01g_33260 or bun:Bun01g_29330 or bun:Bun01g_29390

12. L-Serine Ammonia-Lyase (rxn32961_c), EC 4.2.1.13, 4.3.1.17, 4.3.1.19
   L-Serine → NH3 + Pyruvate  (cytosol)
   Genes: bun:Bun01g_33120

13. R09800 (rxn16641_c), EC 3.5.4.44
   Ectoine + H2O ⇌ (2S)-2-acetamido-4-aminobutanoate  (cytosol)
   Genes: rot:FIV09_16800 or suam:BOO69_15095

14. Homoserine Dehydrogenase (rxn27933_c), EC 1.1.1.3
   L-Homoserine + NAD ⇌ NADH + H+ + L-Aspartate4-semialdehyde  (cytosol)
   Genes: bun:Bun01g_13630

15. Aspartate-Semialdehyde Dehydrogenase (rxn33374_c), EC 1.2.1.11
   4-Phospho-L-aspartate + NADPH + H+ ⇌ L-Aspartate4-semialdehyde + NADP + Phosphate  (cytosol)
   Genes: kci:CKCE_0405 or bun:Bun01g_03560

16. Homoserine Dehydrogenase (rxn27932_c), EC 1.1.1.3
   NADP + L-Homoserine ⇌ NADPH + H+ + L-Aspartate4-semialdehyde  (cytosol)
   Genes: bun:Bun01g_13630

17. Aspartate Kinase (rxn27724_c), EC 2.7.2.4
   ATP + L-Aspartate ⇌ ADP + 4-Phospho-L-aspartate  (cytosol)
   Genes: bun:Bun01g_13630 or bun:Bun01g_02440 or bun:Bun01g_31430

18. Phosphoglycerate Dehydrogenase (rxn31801_c), EC 1.1.1.95
   NAD + 3-Phosphoglycerate ⇌ 3-Phosphonooxypyruvate + NADH + H+  (cytosol)
   Genes: bun:Bun01g_23700

19. 3Php Transaminase (rxn20630_c), EC 2.6.1.52
   2-Oxoglutarate + phosphoserine ⇌ L-Glutamate + 3-Phosphonooxypyruvate  (cytosol)
   Genes: bun:Bun01g_23690

20. Creatine amidinohydrolase (rxn01142_c), EC 3.5.3.3
   Creatine + H2O → Urea + Sarcosine  (cytosol)
   Genes: rsk:RSKD131_0051

21. O-Phospho-L-homoserine phospho-lyase (adding water) (rxn31088_c), EC 4.2.3.1, 4.2.99.2
   O-Phospho-L-homoserine + H2O → Phosphate + L-Threonine  (cytosol)
   Genes: bun:Bun01g_13650

22. D-Glycerate Dehydrogenase (rxn27943_c), EC 1.1.1.26, 1.1.1.29, 1.1.1.81
   NAD + Glycerate ⇌ Hydroxypyruvate + NADH + H+  (cytosol)
   Genes: bun:Bun01g_24460

Genes: bun:Bun01g_27000, aji:C0Z10_10315, fek:C1H87_02770, bun:Bun01g_14930, kci:CKCE_0405, bun:Bun01g_03560, bun:Bun01g_27820, pcat:Pcatena_05720, bun:Bun01g_20810, rot:FIV09_16800, suam:BOO69_15095, bun:Bun01g_33260, bun:Bun01g_29330, bun:Bun01g_29390, bun:Bun01g_13630, bun:Bun01g_02440, bun:Bun01g_31430, bun:Bun01g_23700, bun:Bun01g_18010, rsk:RSKD131_0051, bun:Bun01g_13650, bun:Bun01g_23850, bun:Bun01g_07790, bun:Bun01g_33120, bun:Bun01g_23690, bun:Bun01g_24460, bun:Bun01g_31400